De Novo Triacylglycerol Biosynthesis TG(14:0/22:5(4Z,7Z,10Z,13Z,16Z)/18:1(9Z)) (SMP0151304, PW152973)

Organism: Bos taurus
Category: Metabolite Pathway / Metabolic
Propagated by homology from SMP0016744

Reactions among these elements
1. Dihydroxyacetone phosphate + NADH => Glycerol 3-phosphate + NAD; catalysed by Glycerol-3-phosphate dehydrogenase [NAD(+)], cytoplasmic (GPD1)
2. Tetradecanoyl-CoA  + Glycerol 3-phosphate => Coenzyme A + LysoPA(14:0/0:0); catalysed by Glycerol-3-phosphate acyltransferase (GNPAT), glycerol-3-phosphate acyltransferase
3. LysoPA(14:0/0:0) + Osbondoyl-CoA => Coenzyme A + PA(14:0/22:5(4Z,7Z,10Z,13Z,16Z)); catalysed by 1-Acyl-sn-glycerol-3-phosphate acyltransferase (AGPAT1)
4. PA(14:0/22:5(4Z,7Z,10Z,13Z,16Z)) + Water => DG(14:0/22:5(4Z,7Z,10Z,13Z,16Z)/0:0) + Phosphate; catalysed by Phosphatidate phosphatase
5. DG(14:0/22:5(4Z,7Z,10Z,13Z,16Z)/0:0) + Oleoyl-CoA => TG(14:0/22:5(4Z,7Z,10Z,13Z,16Z)/18:1(9Z)) + Coenzyme A; catalysed by Diacylglycerol O-acyltransferase

Proteins
Glycerol-3-phosphate dehydrogenase [NAD(+)], cytoplasmic (GPD1, Q5EA88)

Metabolites
Coenzyme A; DG(14:0/22:5(4Z,7Z,10Z,13Z,16Z)/0:0); Dihydroxyacetone phosphate; Glycerol 3-phosphate; Hydrogen Ion; LysoPA(14:0/0:0); NAD; NADH; Oleoyl-CoA; Osbondoyl-CoA; PA(14:0/22:5(4Z,7Z,10Z,13Z,16Z)); Phosphate; Tetradecanoyl-CoA ; TG(14:0/22:5(4Z,7Z,10Z,13Z,16Z)/18:1(9Z)); Water

Description
A triglyceride (TG, triacylglycerol, TAG, or triacylglyceride) is an ester derived from glycerol and three fatty acids. Triglycerides are the main constituents of body fat in humans and other animals, as well as vegetable fat. They are also present in the blood to enable the bidirectional transference of adipose fat and blood glucose from the liver, and are a major component of human skin oils. (Wikipedia) De novo biosynthesis of triglycerides is also known as the phosphatidic acid pathway, and it is mainly associated with the liver and adipose tissue. All membrane-localized enzymes are coloured dark green in the image. First, dihydroxyacetone phosphate (or glycerone phosphate) from glycolysis is used by the cytosolic enzyme glycerol-3-phosphate dehydrogenase [NAD(+)] to synthesize sn-glycerol 3-phosphate. Second, the mitochondrial outer membrane enzyme glycerol-3-phosphate acyltransferase esterifies an acyl-group to the sn-1 position of sn-glycerol 3-phosphate to form 1-acyl-sn-glycerol 3-phosphate (lysophosphatidic acid or LPA). The next three steps are localized to the endoplasmic reticulum membrane. The enzyme 1-acyl-sn-glycerol-3-phosphate acyltransferase converts LPA into phosphatidic acid (1,2-diacyl-sn-glycerol 3-phosphate) by esterifying an acyl-group to the sn-2 position of the glycerol backbone. Next, magnesium-dependent phosphatidate phosphatase catalyzes the conversion of phosphatidic acid into diacylglycerol. Last, the enzyme diacylglycerol O-acyltransferase synthesizes triacylglycerol from diacylglycerol and a fatty acyl-CoA.

References
PMID 16305752, PMID 16276094, PMID 11860120, PMID 19393038, PMID 11827942, PMID 12077321